Tetrahydrobiopterin metabolism in Escherichia coli HM65
Subsystem of AGORA2 Escherichia coli HM65, a genome-scale metabolic model of Escherichia coli HM65, version 2.01. It holds 3 reactions and 4 genes.

1. 6, 7-Dihydropteridine Reductase, EC 1.5.1.34
   6,7-dihydrobiopterin + H+ + NADH => NAD+ + 5,6,7,8-tetrahydrobiopterin  (cytosol)
   Genes: HM65_RS05135

2. GTP Cyclohydrolase I, EC 3.5.4.16
   GTP + H2O => 7,8-dihydroneopterin 3-triphosphate(4-) + Formate + H+  (cytosol)
   Genes: HM65_RS07240 or (HM65_RS10335 or WP_001065685.1)

3. NADPH:6, 7-Dihydropteridine Oxidoreductase Ec:1.5.1.34
   6,7-dihydrobiopterin + H+ + NADPH => NADP+ + 5,6,7,8-tetrahydrobiopterin  (cytosol)
   Genes: HM65_RS05135

Genes: HM65_RS05135, HM65_RS07240, HM65_RS10335, WP_001065685.1